Gut microbiome atlas model msp_1093: Glycerophospholipid metabolism
Organism: [Clostridium] sp. 27 14 (metagenomic species pangenome msp_1093)
10 reactions.
The model file names no subsystems; reactions are grouped by the subsystem or pathway that their identifiers have in BiGG, VMH, KEGG or MetaCyc, so a group may be only a fragment of its pathway.

1. sn-Glycerol-3-phosphate:NAD+ 2-oxidoreductase (rxn00611), EC 1.1.1.8, 1.1.1.94, 1.1.1.261
   NADH + H+ + Glycerone-phosphate => NAD + Glycerol-3-phosphate  (cytosol)

2. CTP:sn-glycerol-3-phosphate cytidylyltransferase (rxn00621), EC 2.7.7.39
   CTP + Glycerol-3-phosphate <=> PPi + CDPglycerol  (cytosol)

3. CDPdiacylglycerol:sn-glycerol-3-phosphate 3-phosphatidyltransferase (rxn06045), EC 2.7.8.5
   Glycerol-3-phosphate + CDP-diacylglycerol => CMP + Phosphatidylglycerophosphate  (cytosol)

4. CTP:choline-phosphate cytidylyltransferase (rxn01380), EC 2.7.7.15
   CTP + Phosphocholine <=> PPi + CDPcholine  (cytosol)

5. CTP:phosphatidate cytidyltransferase (rxn06043), EC 2.7.7.41
   CTP + 1,2-diacyl-sn-glycerol 3-phosphate <=> PPi + CDP-diacylglycerol  (cytosol)

6. rxn06081, EC 2.7.8.-
   CDP-diacylglycerol + Phosphatidylglycerol => CMP + Cardiolipin  (cytosol)

7. cardiolipin synthase (rxn07267), EC 2.7.8.-
   2 Phosphatidylglycerol <=> Glycerol + Cardiolipin  (cytosol)

8. S-Adenosyl-L-methionine:ethanolamine-phosphate N-methyltransferase (rxn01478), EC 2.1.1.103
   S-Adenosyl-L-methionine + Phosphoethanolamine => S-Adenosyl-homocysteine + H+ + N-Methylethanolamine phosphate  (cytosol)

9. S-Adenosyl-L-methionine:phosphodimethylethanolamine (rxn04682), EC 2.1.1.103
   S-Adenosyl-homocysteine + H+ + Phosphocholine => S-Adenosyl-L-methionine + Phosphodimethylethanolamine  (cytosol)

10. S-Adenosyl-L-methionine:methylethanolamine phosphate (rxn04681), EC 2.1.1.103
   S-Adenosyl-L-methionine + N-Methylethanolamine phosphate => S-Adenosyl-homocysteine + H+ + Phosphodimethylethanolamine  (cytosol)